676.375 (emmamglass/ProbioticsAndWomensHealth): genome-scale metabolic model of Vibrio fluvialis
File 676.375.sbml in the GitHub repository emmamglass/ProbioticsAndWomensHealth.

The model has 1470 reactions, 1515 metabolites and 1521 genes. Metabolites by compartment: cytosol 1472, extracellular 43.
The model file names no subsystems; reactions are grouped by the subsystem or pathway that their identifiers have in BiGG, VMH, KEGG or MetaCyc, so a group may be only a fragment of its pathway.

Subsystems (reactions, genes):
- Reactions with no subsystem: 107, 256
- Purine metabolism: 95, 155
- Pyrimidine metabolism: 74, 66
- Arginine and proline metabolism: 46, 68
- Exchange and demand reactions: 44, 0
- Porphyrin and chlorophyll metabolism: 39, 53
- Transport: 37, 0
- Glycine, serine and threonine metabolism: 36, 51
- Ubiquinone and other terpenoid-quinone biosynthesis: 33, 48
- Fatty acid biosynthesis: 33, 37
- Glycolysis / Gluconeogenesis: 33, 61
- Cysteine and methionine metabolism: 29, 40
- Fatty acid elongation: 26, 10
- Alanine, aspartate and glutamate metabolism: 25, 44
- Metabolism of xenobiotics by cytochrome P450: 24, 13
- Glycerophospholipid metabolism: 22, 27
- Valine, leucine and isoleucine degradation: 22, 25
- Lipopolysaccharide biosynthesis: 21, 24
- Pentose phosphate pathway: 21, 40
- Histidine metabolism: 20, 27
- Phenylalanine metabolism: 20, 40
- Galactose metabolism: 20, 15
- Phenylalanine, tyrosine and tryptophan biosynthesis: 19, 36
- Amino sugar and nucleotide sugar metabolism: 19, 26
- Nicotinate and nicotinamide metabolism: 19, 34
- Benzoate degradation: 19, 30
- Valine, leucine and isoleucine biosynthesis: 18, 17
- Pyruvate metabolism: 17, 36
- Folate biosynthesis: 17, 19
- Tyrosine metabolism: 17, 16
- Drug metabolism - other enzymes: 16, 16
- Pantothenate and CoA biosynthesis: 16, 20
- Starch and sucrose metabolism: 16, 30
- Pentose and glucuronate interconversions: 16, 16
- Tryptophan metabolism: 16, 15
- One carbon pool by folate: 15, 18
- Propanoate metabolism: 14, 18
- Glyoxylate and dicarboxylate metabolism: 12, 27
- Citrate cycle (TCA cycle): 12, 26
- Methane metabolism: 12, 16
- Fructose and mannose metabolism: 12, 27
- Lysine biosynthesis: 12, 25
- Vitamin B6 metabolism: 12, 12
- Fatty Acid Degradation: 11, 18
- Terpenoid backbone biosynthesis: 11, 10
- Riboflavin metabolism: 10, 15
- Steroid hormone biosynthesis: 9, 3
- Nitrogen metabolism: 9, 25
- Aminobenzoate degradation: 9, 14
- Limonene and pinene degradation: 9, 10
- Glutathione metabolism: 9, 13
- Thiamine metabolism: 9, 10
- Selenocompound metabolism: 8, 30
- Fluorobenzoate degradation: 8, 6
- Chlorocyclohexane and chlorobenzene degradation: 8, 7
- Glycerolipid metabolism: 8, 14
- beta-Alanine metabolism: 8, 13
- Streptomycin biosynthesis: 7, 14
- Biotin metabolism: 7, 13
- Butanoate metabolism: 7, 6
- Sulfur metabolism: 7, 16
- Drug metabolism - cytochrome P450: 7, 13
- Xylene degradation: 7, 4
- Peptidoglycan biosynthesis: 6, 14
- Toluene degradation: 6, 6
- Glucosinolate biosynthesis: 6, 1
- Sphingolipid metabolism: 5, 9
- Cyanoamino acid metabolism: 5, 7
- Geraniol degradation: 5, 6
- Taurine and hypotaurine metabolism: 5, 6
- D-Glutamine and D-glutamate metabolism: 4, 6
- Inositol phosphate metabolism: 4, 3
- Phenylpropanoid biosynthesis: 4, 6
- Phosphonate and phosphinate metabolism: 4, 4
- Styrene degradation: 4, 7
- Nitrotoluene degradation: 4, 5
- Chloroalkane and chloroalkene degradation: 4, 9
- Steroid biosynthesis: 4, 1
- Carbon fixation in photosynthetic organisms: 3, 5
- Biosynthesis of unsaturated fatty acids: 3, 14
- Ascorbate and aldarate metabolism: 3, 3
- fatty acid beta-oxidation II (peroxisome): 3, 4
- Lipoic acid metabolism: 3, 3
- Lysine degradation: 3, 6
- alpha-Linolenic acid metabolism: 3, 2
- Butirosin and neomycin biosynthesis: 3, 6
- Ether lipid metabolism: 3, 2
- Monoterpenoid biosynthesis: 3, 1
- Biosynthesis of siderophore group nonribosomal peptides: 2, 3
- N-Glycan biosynthesis: 2, 3
- Penicillin and cephalosporin biosynthesis: 2, 2
- Steroid degradation: 2, 3
- Caprolactam degradation: 2, 8
- molybdenum cofactor biosynthesis: 2, 10
- D-Alanine metabolism: 2, 5
- Aminoacyl-tRNA biosynthesis: 2, 1
- Naphthalene degradation: 2, 6
- Atrazine degradation: 2, 2
- Kdo transfer to lipid IVA III (Chlamydia): 1, 3
- lactose degradation II: 1, 3
- cyanate degradation: 1, 6
- enterobacterial common antigen biosynthesis: 1, 4
- Biosynthesis of type II polyketide backbone: 1, 1
- Ethylbenzene degradation: 1, 2
- superpathway of seleno-compound metabolism: 1, 4
- Glycosphingolipid biosynthesis - ganglio series: 1, 3
- 4-hydroxyphenylacetate degradation: 1, 1
- pyruvate fermentation to acetate and lactate I: 1, 7
- C5-Branched dibasic acid metabolism: 1, 2
- Retinol metabolism: 1, 4
- glycerol degradation V: 1, 4
- superpathway of cytosolic glycolysis (plants), pyruvate dehydrogenase and TCA cycle: 1, 3
- beta-alanine biosynthesis II: 1, 3
- Biosynthesis of type II polyketide products: 1, 1
- Biosynthesis of ansamycins: 1, 3
- unsaturated, even numbered fatty acid beta-oxidation: 1, 2
- citrate lyase activation: 1, 1
- Carbon fixation pathways in prokaryotes: 1, 2
- ribose phosphorylation: 1, 1
- Arachidonic acid metabolism: 1, 1
- Puromycin biosynthesis: 1, 1
- superpathway of (Kdo)2-lipid A biosynthesis: 1, 1
- trehalose degradation I (low osmolarity): 1, 1
- Synthesis and degradation of ketone bodies: 1, 1
- iron reduction and absorption: 1, 0
- L-leucine degradation I: 1, 0
- L-lysine biosynthesis I: 1, 0

Biomass reaction Biomass Reaction: 0.4 Protein biosynthesis + 0.15 RNA transcription + 0.05 DNA replication + 0.05 Lipid + 0.2 Cofactor Pool + 20 H2O + 20 ATP => Biomass + 20 ADP + 20 Phosphate